One subsystem of AGORA2 Bacillus cereus BAG2X1 1, a genome-scale metabolic model of Bacillus cereus BAG2X1 1, version 2.01: 5 reactions and 11 genes.

reaction | equation | compartment | EC | gene rule | PMID
Propanoate:CoA ligase (AMP-forming) irreversible | ATP + H+ + Propionate → Propinol adenylate + Diphosphate | cytosol | - | ICU_RS03845 | -
Propinol Adenylate:Coa Ligase (AMP-Forming) Ec:6.2.1.17 Ec:6.2.1.1 | Propinol adenylate + CoA ⇌ AMP + H+ + Propanoyl-CoA | cytosol | 6.2.1.17 | ICU_RS03845 | -
ATP:(R)-Glycerate 3-Phosphotransferase Ec:2.7.1.31 | ATP + D-glycerate → 3-Phospho-D-glycerate + ADP + H+ | cytosol | 2.7.1.31 | ICU_RS22010 or WP_000869564.1 or ICU_RS13810 or ICU_RS17410 or ICU_RS22225 or ICU_RS20085 or ICU_RS22925 | -
Isocitrate:NADP+ Oxidoreductase (Decarboxylating) Ec:1.1.1.42 | Isocitrate + NADP+ ⇌ oxalatosuccinate(3-) + H+ + NADPH | cytosol | 1.1.1.42 | ICU_RS23120 or ICU_RS23115 or ICU_RS04190 | -
Oxalosuccinate:NADP+ Oxidoreductase (Decarboxylating) Ec:1.1.1.42 | oxalatosuccinate(3-) + H+ → 2-Oxoglutarate + CO2 | cytosol | 1.1.1.42 | ICU_RS04190 or ICU_RS23115 or ICU_RS23120 | -

Genes: ICU_RS04190, ICU_RS23115, ICU_RS23120, ICU_RS03845, ICU_RS22010, WP_000869564.1, ICU_RS13810, ICU_RS17410, ICU_RS22225, ICU_RS20085, ICU_RS22925

Subsystem: Unassigned